# Monobactam biosynthesis - Listeria monocytogenes SLCC2378 (serotype 4e)
KEGG pathway lmoo00261
Organism: Listeria monocytogenes SLCC2378 (serotype 4e) (Prokaryotes > Bacteria > Bacilli > Listeria)
Genes are placed on KEGG's reference pathway by orthology. The organism may not use every step.
Class: Metabolism > Biosynthesis of other secondary metabolites

[Reactions]
L-Aspartate => 4-Phospho-L-aspartate. ATP + L-Aspartate <=> ADP + 4-Phospho-L-aspartate (R00480, EC 2.7.2.4). Catalysed by aspartate kinase: dapG (LMOSLCC2378_1452), LMOSLCC2378_1240, LMOSLCC2378_2378.
Pyruvate + L-Aspartate 4-semialdehyde => (2S,4S)-4-Hydroxy-2,3,4,5-tetrahydrodipicolinate. L-Aspartate 4-semialdehyde + Pyruvate <=> (2S,4S)-4-Hydroxy-2,3,4,5-tetrahydrodipicolinate + H2O (R10147, EC 4.3.3.7). Catalysed by 4-hydroxy-tetrahydrodipicolinate synthase: dapA (LMOSLCC2378_1451).
(2S,4S)-4-Hydroxy-2,3,4,5-tetrahydrodipicolinate => 2,3,4,5-Tetrahydrodipicolinate. 2,3,4,5-Tetrahydrodipicolinate + NAD+ + H2O <=> (2S,4S)-4-Hydroxy-2,3,4,5-tetrahydrodipicolinate + NADH + H+ (R04198, EC 1.17.1.8). Catalysed by 4-hydroxy-tetrahydrodipicolinate reductase: dapB (LMOSLCC2378_1930).
(2S,4S)-4-Hydroxy-2,3,4,5-tetrahydrodipicolinate => 2,3,4,5-Tetrahydrodipicolinate. 2,3,4,5-Tetrahydrodipicolinate + NADP+ + H2O <=> (2S,4S)-4-Hydroxy-2,3,4,5-tetrahydrodipicolinate + NADPH + H+ (R04199, EC 1.17.1.8). Catalysed by 4-hydroxy-tetrahydrodipicolinate reductase: dapB.

[Other genes on the map]
asd (LMOSLCC2378_1453): aspartate-semialdehyde dehydrogenase [K00133; EC 1.2.1.11]
